KBase model GCF_001457455.1: Methane metabolism
Organism: Corynebacterium diphtheriae
3 reactions and 3 genes.
The model file names no subsystems; reactions are grouped by the subsystem or pathway that their identifiers have in BiGG, VMH, KEGG or MetaCyc, so a group may be only a fragment of its pathway.

1. ATP:D-fructose-6-phosphate 1-phosphotransferase (rxn00545_c0), EC 2.7.1.11
   ATP + D-fructose-6-phosphate <-> ADP + H+ + D-fructose-1,6-bisphosphate  (cytosol)
   Genes: AT687_RS04870

2. D-Fructose-1,6-bisphosphate 1-phosphohydrolase (rxn00549_c0), EC 3.1.3.11
   H2O + D-fructose-1,6-bisphosphate -> Phosphate + D-fructose-6-phosphate  (cytosol)
   Genes: glpX

3. D-fructose-1,6-bisphosphate D-glyceraldehyde-3-phosphate-lyase (glycerone-phosphate-forming) (rxn00786_c0), EC 4.1.2.13
   D-fructose-1,6-bisphosphate <-> Glycerone-phosphate + Glyceraldehyde3-phosphate  (cytosol)
   Genes: fbaA

Genes: AT687_RS04870, glpX, fbaA